One subsystem of B_producta (DriesClose/Validation-PaRMMoSaHN), a genome-scale metabolic model of an organism or community that the file does not name: 5 reactions and 4 genes.

1. N6-(1,2-dicarboxyethyl)AMP AMP-lyase (fumarate-forming), EC 4.3.2.2
   Adenylosuccinate <=> AMP + Fumarate  (cytosol)
   Genes: OCPOBL_25755

2. 1-(5'-Phosphoribosyl)-5-amino-4-(N-succinocarboxamide)-imidazole AMP-lyase, EC 4.3.2.2
   SAICAR <=> H+ + Fumarate + AICAR  (cytosol)
   Genes: OCPOBL_25755

3. 5-carboxyamino-1-(5-phospho-D-ribosyl)imidazole carboxymutase, EC 5.4.99.18
   5-phosphoribosyl-5-carboxyaminoimidazole <=> 5'-Phosphoribosyl-4-carboxy-5-aminoimidazole  (cytosol)
   Genes: OCPOBL_12075

4. 1-(5-Phosphoribosyl)-5-amino-4-carboxyimidazole:L-aspartate ligase (ADP-forming), EC 6.3.2.6
   ATP + L-Aspartate + 5'-Phosphoribosyl-4-carboxy-5-aminoimidazole => Phosphate + H+ + ADP + SAICAR  (cytosol)
   Genes: OCPOBL_25750

5. NCAIR synthetase and NCAIR mutase
   ATP + H2CO3 + AIR => Phosphate + H+ + ADP + 5'-Phosphoribosyl-4-carboxy-5-aminoimidazole  (cytosol)
   Genes: OCPOBL_23940

Subsystem: inosine-5'-phosphate biosynthesis I